fatty acid beta-oxidation I in Escherichia albertii
Subsystem of Escherichia_albertii_Metacyc (JunGeng/Microbiota-D3), a genome-scale metabolic model of Escherichia albertii. It holds 6 reactions and 5 genes.

- CIS-DELTA3-ENOYL-COA <-> trans-2,3-dehydroacyl-CoA in the system. dodecenoyl-CoA D-isomerase;enoyl-CoA isomerase;d3,d2-Enoyl-CoA Isomerase;Delta3-cis-Delta2-trans-enoyl-CoA isomerase;3,2-trans-enoyl-CoA isomerase;Delta3,Delta2-enoyl-CoA isomerase;enoyl-CoA (cis)-(trans) isomerase (EC 5.3.3.8), encoded by WP_113623024.1 or WP_113623235.1.
- trans-2,3-dehydroacyl-CoA + H2O -> (3S)-3-hydroxyacyl-CoA in the system. enoyl-CoA hydratase;(3S)-3-hydroxyacyl-CoA hydro-lyase;2-enoyl-CoA hydratase;Enoyl-CoA hydratase, mitochondrial (EC 4.2.1.17), encoded by WP_113623024.1 or WP_113623235.1.
- D-3-HYDROXYACYL-COA <-> (3S)-3-hydroxyacyl-CoA in the system. 3-hydroxyacyl-CoA epimerase;3-hydroxybutyryl-CoA epimerase (EC 5.1.2.3), encoded by WP_113623024.1 or WP_113623235.1.
- (3S)-3-hydroxyacyl-CoA + NAD+ -> 3-KETOACYL-COA + NADH + H+ in the system. 3-hydroxyacyl-CoA dehydrogenase;(S)-3-hydroxyacyl-CoA:NAD+ oxidoreductase;Hydroxyacyl-coenzyme A dehydrogenase, mitochondrial;3S-hydroxyacyl-CoA dehydrogenase;3-hydroxyacyl-CoA dehydrogenase type-2 (EC 1.1.1.35), encoded by WP_113623024.1 or WP_113623235.1.
- ATP + CoA + CPD66-39 -> AMP + diphosphate + Saturated-Fatty-Acyl-CoA in the system. fatty acid:CoA ligase (AMP-forming);Long-chain-fatty-acid--CoA ligase 5;fatty acid-CoA ligase;Long-chain-fatty-acid--CoA ligase ACSBG1;short chain acyl-CoA synthetase;Long-chain-fatty-acid--CoA ligase 6;fatty acyl-CoA synthetase;Long-chain-fatty-acid--CoA ligase 3;2,3,4-saturated fatty acyl-CoA ligase;long-chain acyl-CoA synthetase;Long-chain-fatty-acid--CoA ligase ACSBG2;Long-chain-fatty-acid--CoA ligase 4 (EC 6.2.1.3), encoded by WP_077871786.1 or WP_113622721.1.
- ETF-Oxidized + H+ + Saturated-Fatty-Acyl-CoA -> ETF-Reduced + trans-2,3-dehydroacyl-CoA in the system. acyl-CoA dehydrogenase, encoded by fadE [WP_054412749.1].

Genes: WP_113623024.1, WP_113623235.1, WP_077871786.1, WP_113622721.1, fadE